One subsystem of SRR9219873.asm1 (Gibbons-Lab/2021_microbiome_course_data), a genome-scale metabolic model of an organism or community that the file does not name: 399 reactions and 326 genes (part 2 of 3).
The model file names no subsystems; reactions are grouped by the subsystem or pathway that their identifiers have in BiGG, VMH, KEGG or MetaCyc, so a group may be only a fragment of its pathway.

reaction | equation | compartment | EC | gene rule | PMID
D-Glucosamine 6-phosphate transport via phosphate antiport (periplasm) | D-Glucosamine 6-phosphate [periplasm] + 2 Phosphate [cytosol] → D-Glucosamine 6-phosphate [cytosol] + 2 Phosphate [periplasm] | several | - | k141_94_91 | -
D-gluconate transport via proton symport, reversible (periplasm) | D-Gluconate [periplasm] + H+ [periplasm] → D-Gluconate [cytosol] + H+ [cytosol] | several | - | k141_101_80 or k141_24_123 or k141_24_98 | -
D-glucarate transport via proton symport, reversible (periplasm) | D-Glucarate [periplasm] + H+ [periplasm] → D-Glucarate [cytosol] + H+ [cytosol] | several | - | k141_46_379 or k141_46_5 or k141_70_172 or k141_94_65 | -
D-glucuronate transport via proton symport, reversible (periplasm) | D-Glucuronate [periplasm] + H+ [periplasm] → D-Glucuronate [cytosol] + H+ [cytosol] | several | - | k141_46_34 or k141_73_40 or (k141_46_191 and k141_46_193) | -
D-glucose transport via ABC system (periplasm) | ATP [cytosol] + D-Glucose [periplasm] + H2O [cytosol] → ADP [cytosol] + D-Glucose [cytosol] + H+ [cytosol] + Phosphate [cytosol] | several | 3.6.3.17 | (k141_24_85 and k141_24_86) or (k141_70_71 and k141_70_72 and k141_70_73) | -
D-glucose transport in via proton symport (periplasm) | D-Glucose [periplasm] + H+ [periplasm] → D-Glucose [cytosol] + H+ [cytosol] | several | - | k141_46_206 | -
L-glutamine transport via ABC system (periplasm) | ATP [cytosol] + L-Glutamine [periplasm] + H2O [cytosol] → ADP [cytosol] + L-Glutamine [cytosol] + H+ [cytosol] + Phosphate [cytosol] | several | 3.6.3.21 | (k141_109_2 and k141_41_57) or (k141_45_81 and k141_45_82 and k141_45_83) | -
L-glutamate transport via ABC system (periplasm) | ATP [cytosol] + L-Glutamate [periplasm] + H2O [cytosol] → ADP [cytosol] + L-Glutamate [cytosol] + H+ [cytosol] + Phosphate [cytosol] | several | 3.6.3.21 | (k141_109_2 and k141_109_3 and k141_109_4 and k141_109_5) or (k141_23_70 and k141_23_71 and k141_23_72 and k141_23_73) | -
4-aminobutyrate/glutamate antiport (periplasm) | 4-Aminobutanoate [cytosol] + L-Glutamate [periplasm] ⇌ 4-Aminobutanoate [periplasm] + L-Glutamate [cytosol] | several | - | k141_20_2 | -
4-aminobutyrate transport in via proton symport (periplasm) | 4-Aminobutanoate [periplasm] + H+ [periplasm] → 4-Aminobutanoate [cytosol] + H+ [cytosol] | several | - | k141_46_505 | -
L-glutamate transport via proton symport, reversible (periplasm) | L-Glutamate [periplasm] + H+ [periplasm] → L-Glutamate [cytosol] + H+ [cytosol] | several | - | k141_129_72 or k141_46_191 | -
Na+/glutamate symport (periplasm) | L-Glutamate [periplasm] + Sodium [periplasm] → L-Glutamate [cytosol] + Sodium [cytosol] | several | - | k141_43_23 or k141_46_191 | -
Glyceraldehyde facilitated diffusion (periplasm) | D-Glyceraldehyde [periplasm] ⇌ D-Glyceraldehyde [cytosol] | several | - | k141_73_58 | -
Glycine betaine transport via ABC system (periplasm) | ATP [cytosol] + Glycine betaine [periplasm] + H2O [cytosol] → ADP [cytosol] + Glycine betaine [cytosol] + H+ [cytosol] + Phosphate [cytosol] | several | - | (k141_46_488 and k141_46_489) or (k141_70_52 and k141_70_53) or (k141_46_487 and k141_46_488 and k141_46_489) or (k141_70_52 and k141_70_53 and k141_70_54) or (k141_70_52 and k141_70_53 and k141_70_54 and k141_70_55) | -
Glycine betaine transport via proton symport (periplasm) | Glycine betaine [periplasm] + H+ [periplasm] → Glycine betaine [cytosol] + H+ [cytosol] | several | - | k141_129_107 or k141_41_171 | -
Betaine transport  sodium symport | Glycine betaine [periplasm] + Sodium [periplasm] → Glycine betaine [cytosol] + Sodium [cytosol] | several | - | k141_106_5 | -
Sn-Glycerol 2-phosphate transport via ABC system (periplasm) | ATP [cytosol] + Glycerol 2-phosphate [periplasm] + H2O [cytosol] → ADP [cytosol] + Glycerol 2-phosphate [cytosol] + H+ [cytosol] + Phosphate [cytosol] | several | - | k141_24_83 and k141_24_84 and k141_24_85 and k141_24_86 | -
Sn-Glycerol 3-phosphate transport via ABC system (periplasm) | ATP [cytosol] + Glycerol 3-phosphate [periplasm] + H2O [cytosol] → ADP [cytosol] + Glycerol 3-phosphate [cytosol] + H+ [cytosol] + Phosphate [cytosol] | several | 3.6.3.20 | k141_24_83 and k141_24_84 and k141_24_85 and k141_24_86 | -
Glycerol-3-phosphate : phosphate antiporter (periplasm) | Glycerol 3-phosphate [periplasm] + Phosphate [cytosol] → Glycerol 3-phosphate [cytosol] + Phosphate [periplasm] | several | - | k141_70_165 | -
D-glycerate transport via proton symport, reversible (periplasm) | (R)-Glycerate [periplasm] + H+ [periplasm] → (R)-Glycerate [cytosol] + H+ [cytosol] | several | - | k141_46_379 or k141_46_5 | -
Glycolate transport via proton symport, reversible (periplasm) | Glycolate [periplasm] + H+ [periplasm] → Glycolate [cytosol] + H+ [cytosol] | several | - | k141_43_90 or k141_46_154 | -
Glycolate transport via sodium symport (periplasm) | Glycolate [periplasm] + Sodium [periplasm] → Glycolate [cytosol] + Sodium [cytosol] | several | - | k141_129_62 | -
Glycerol transport via channel (periplasm) | Glycerol [cytosol] ⇌ Glycerol [periplasm] | several | - | k141_73_58 (can also be spontaneous) | -
Guanine transport in via proton symport (periplasm) | Guanine [periplasm] + H+ [periplasm] → Guanine [cytosol] + H+ [cytosol] | several | - | k141_43_22 or k141_43_4 or k141_46_268 or k141_94_42 | -
Guanine transport via diffusion (periplasm) | Guanine [periplasm] ⇌ Guanine [cytosol] | several | - | k141_129_59 or k141_43_22 or k141_46_271 | -
H2O transport via diffusion (periplasm) | H2O [periplasm] ⇌ H2O [cytosol] | several | - | k141_45_8 (can also be spontaneous) | -
H2s transport (periplasm) | Hydrogen sulfide [cytosol] → Hydrogen sulfide [periplasm] | several | - | none (spontaneous) | -
Hydrogen transport diffusion (periplasm) | Hydrogen [periplasm] ⇌ Hydrogen [cytosol] | several | - | (k141_116_33 and k141_32_43) (can also be spontaneous) | -
S 3 Hydroxyacetylthio acid transport diffusion C40   periplasm | 3 Hydroxy 4 acetylthiobutanoic acid [periplasm] ⇌ 3 Hydroxy 4 acetylthiobutanoic acid [cytosol] | several | - | - | -
3-hydroxycinnamic acid transport via proton symport, reversible (periplasm) | 3-hydroxycinnamic acid [periplasm] + H+ [periplasm] → 3-hydroxycinnamic acid [cytosol] + H+ [cytosol] | several | - | k141_134_136 | -
Hexanoate transport via proton symport, reversible (periplasm) | H+ [periplasm] + Hexanoate (n-C6:0) [periplasm] → H+ [cytosol] + Hexanoate (n-C6:0) [cytosol] | several | - | k141_70_145 | -
L-histidine transport via ABC system (periplasm) | ATP [cytosol] + H2O [cytosol] + L-Histidine [periplasm] → ADP [cytosol] + H+ [cytosol] + L-Histidine [cytosol] + Phosphate [cytosol] | several | 3.6.3.21 | (k141_24_80 and k141_24_81 and k141_24_82) or (k141_109_2 and k141_109_3 and k141_109_4 and k141_109_5) or (k141_116_56 and k141_116_57 and k141_116_58 and k141_116_59) | -
L-histidine reversible transport via proton symport (periplasm) | H+ [periplasm] + L-Histidine [periplasm] → H+ [cytosol] + L-Histidine [cytosol] | several | - | k141_101_284 or k141_24_62 | -
L-homoserineserine efflux via proton symport | H+ [periplasm] + L-Homoserine [cytosol] → H+ [cytosol] + L-Homoserine [periplasm] | several | - | k141_45_79 or k141_86_25 | -
3-(3-hydroxyphenyl)propionate transport via proton symport, reversible (periplasm) | 3-(3-hydroxy-phenyl)propionate [periplasm] + H+ [periplasm] → 3-(3-hydroxy-phenyl)propionate [cytosol] + H+ [cytosol] | several | - | k141_134_136 | -
Hypoxanthine transport in via proton symport (periplasm) | H+ [periplasm] + Hypoxanthine [periplasm] → H+ [cytosol] + Hypoxanthine [cytosol] | several | - | k141_43_4 or k141_94_42 | -
Hypoxanthine transport (periplasm) | Hypoxanthine [periplasm] ⇌ Hypoxanthine [cytosol] | several | - | k141_129_59 or k141_46_271 | -
Isocitrate transport in via proton symport | H+ [periplasm] + Isocitrate [periplasm] → H+ [cytosol] + Isocitrate [cytosol] | several | - | k141_26_71 | -
L-idonate transport via proton symport, reversible (periplasm) | H+ [periplasm] + L-Idonate [periplasm] → H+ [cytosol] + L-Idonate [cytosol] | several | 3.6.3 | k141_24_123 | -
Indole transport via proton symport, irreversible (periplasm) | H+ [periplasm] + Indole [periplasm] → H+ [cytosol] + Indole [cytosol] | several | - | k141_134_32 or (k141_109_8 and k141_109_9) or (k141_109_8 and k141_134_32) or (k141_109_9 and k141_46_88) or (k141_134_32 and k141_24_5) or (k141_109_8 and k141_109_9 and k141_46_88) | -
Indole transport via proton symport, reversible (periplasm) | H+ [periplasm] + Indole [periplasm] → H+ [cytosol] + Indole [cytosol] | several | - | k141_109_105 | -
Na+/myo-inositol symporter (periplasm) | Myo-Inositol [periplasm] + Sodium [periplasm] → Myo-Inositol [cytosol] + Sodium [cytosol] | several | - | k141_94_76 | -
Isethionate transport via ABC system (periplasm) | ATP [cytosol] + H2O [cytosol] + Isethionic acid [periplasm] → ADP [cytosol] + H+ [cytosol] + Isethionic acid [cytosol] + Phosphate [cytosol] | several | - | k141_134_127 or k141_32_72 or (k141_134_126 and k141_134_127) or (k141_32_72 and k141_32_75) or (k141_134_126 and k141_134_127 and k141_134_128) or (k141_32_72 and k141_32_74 and k141_32_75) | -
L-alanyl-D-glutamate transport in via proton symport (periplasm) | L-alanine-D-glutamate [periplasm] + H+ [periplasm] → L-alanine-D-glutamate [cytosol] + H+ [cytosol] | several | - | k141_129_128 or k141_23_106 or k141_24_36 or k141_41_335 | -
L-alanyl-L-glutamate transport in via proton symport (periplasm) | L-alanine-L-glutamate [periplasm] + H+ [periplasm] → L-alanine-L-glutamate [cytosol] + H+ [cytosol] | several | - | k141_129_128 or k141_23_106 or k141_24_36 or k141_41_335 | -
Lipoate transport via proton symport (periplasm) | H+ [periplasm] + Lipoate [periplasm] → H+ [cytosol] + Lipoate [cytosol] | several | - | - | -
L-Lyxose transport via proton symport (periplasm) | H+ [periplasm] + L-Lyxose [periplasm] → H+ [cytosol] + L-Lyxose [cytosol] | several | - | k141_73_38 | -
L-lactate reversible transport via proton symport (periplasm) | H+ [periplasm] + L-Lactate [periplasm] → H+ [cytosol] + L-Lactate [cytosol] | several | - | k141_43_90 or k141_46_154 | -
D-Malate transport via proton symport (2 H) (periplasm) | 2 H+ [periplasm] + D-Malate [periplasm] → 2 H+ [cytosol] + D-Malate [cytosol] | several | - | k141_43_166 | -
Maltohexaose transport via ABC system (periplasm) | ATP [cytosol] + H2O [cytosol] + Maltohexaose [periplasm] → ADP [cytosol] + H+ [cytosol] + Maltohexaose [cytosol] + Phosphate [cytosol] | several | - | k141_129_27 and k141_129_28 and k141_129_29 and k141_129_30 | -
Maltopentaose transport via ABC system (periplasm) | ATP [cytosol] + H2O [cytosol] + Maltopentaose [periplasm] → ADP [cytosol] + H+ [cytosol] + Maltopentaose [cytosol] + Phosphate [cytosol] | several | - | k141_129_27 and k141_129_28 and k141_129_29 and k141_129_30 | -
Maltotriose transport via ABC system (periplasm) | ATP [cytosol] + H2O [cytosol] + Maltotriose [periplasm] → ADP [cytosol] + H+ [cytosol] + Maltotriose [cytosol] + Phosphate [cytosol] | several | 3.6.3 | k141_129_27 and k141_129_28 and k141_129_29 and k141_129_30 | -
Maltotetraose transport via ABC system (periplasm) | ATP [cytosol] + H2O [cytosol] + Maltotetraose [periplasm] → ADP [cytosol] + H+ [cytosol] + Maltotetraose [cytosol] + Phosphate [cytosol] | several | 3.6.3 | k141_129_27 and k141_129_28 and k141_129_29 and k141_129_30 | -
Maltose transport via ABC system (periplasm) | ATP [cytosol] + H2O [cytosol] + Maltose [periplasm] → ADP [cytosol] + H+ [cytosol] + Maltose [cytosol] + Phosphate [cytosol] | several | 3.6.3.19 | k141_129_27 and k141_129_28 and k141_129_29 and k141_129_30 | -
Malate transport via proton symport (2 H) (periplasm) | 2 H+ [periplasm] + L-Malate [periplasm] → 2 H+ [cytosol] + L-Malate [cytosol] | several | - | k141_43_166 | -
Malate transport via proton symport (3 H) (periplasm) | 3 H+ [periplasm] + L-Malate [periplasm] → 3 H+ [cytosol] + L-Malate [cytosol] | several | - | k141_129_120 or k141_129_135 or k141_83_2 | -
Mannose-6-phosphate transport via phosphate antiport (periplasm) | D-Mannose 6-phosphate [periplasm] + 2 Phosphate [cytosol] → D-Mannose 6-phosphate [cytosol] + 2 Phosphate [periplasm] | several | - | k141_94_91 | -
Methanol reversible transport via diffusion (periplasm) | Methanol [periplasm] ⇌ Methanol [cytosol] | several | - | none (spontaneous) | -
D-methionine transport via ABC system (periplasm) | ATP [cytosol] + H2O [cytosol] + D-Methionine [periplasm] → ADP [cytosol] + H+ [cytosol] + D-Methionine [cytosol] + Phosphate [cytosol] | several | - | (k141_101_370 and k141_101_371) or (k141_101_369 and k141_101_370 and k141_101_371) | -
1-O-methyl-Beta-D-glucuronate transport via proton symport (periplasm) | H+ [periplasm] + 1-O-methyl-Beta-D-glucuronate [periplasm] → H+ [cytosol] + 1-O-methyl-Beta-D-glucuronate [cytosol] | several | - | k141_41_354 | -
L-methionine S-oxide transport via ABC system (periplasm) | ATP [cytosol] + H2O [cytosol] + L-Methionine Sulfoxide [periplasm] → ADP [cytosol] + H+ [cytosol] + L-Methionine Sulfoxide [cytosol] + Phosphate [cytosol] | several | - | - | -
L-methionine R-oxide transport via ABC system (periplasm) | ATP [cytosol] + H2O [cytosol] + L-methionine-R-sulfoxide [periplasm] → ADP [cytosol] + H+ [cytosol] + L-methionine-R-sulfoxide [cytosol] + Phosphate [cytosol] | several | - | - | -
Magnesium transport in via proton symport (periplasm) | H+ [periplasm] + Magnesium [periplasm] → H+ [cytosol] + Magnesium [cytosol] | several | - | k141_86_33 | -
S-methylmethionine permease (periplasm) | H+ [periplasm] + S-Methyl-L-methionine [periplasm] → H+ [cytosol] + S-Methyl-L-methionine [cytosol] | several | - | k141_70_79 | -
Methanesulfonate transport via ABC system (periplasm) | ATP [cytosol] + H2O [cytosol] + Methanesulfonate [periplasm] → ADP [cytosol] + H+ [cytosol] + Methanesulfonate [cytosol] + Phosphate [cytosol] | several | - | k141_134_127 or k141_32_72 or (k141_134_126 and k141_134_127) or (k141_32_72 and k141_32_75) or (k141_134_126 and k141_134_127 and k141_134_128) or (k141_32_72 and k141_32_74 and k141_32_75) | -
Passive diffusion | M-Xylene [periplasm] ⇌ M-Xylene [cytosol] | several | - | - | -
Nicotinic acid transport via proton symport  periplasm | H+ [periplasm] + Nicotinate [periplasm] → H+ [cytosol] + Nicotinate [cytosol] | several | - | k141_101_119 | -
Ammonia transport out via proton antiport | H+ [periplasm] + Ammonium [cytosol] → H+ [cytosol] + Ammonium [periplasm] | several | - | k141_37_21 | -
NMN permease (periplasm) | NMN [periplasm] → NMN [cytosol] | several | - | k141_23_151 | -
Nitrate transport via ABC system (periplasm) | ATP [cytosol] + H2O [cytosol] + Nitrate [periplasm] → ADP [cytosol] + H+ [cytosol] + Nitrate [cytosol] + Phosphate [cytosol] | several | 3.6.3.26 | k141_32_75 or (k141_134_126 and k141_134_127) or (k141_134_127 and k141_32_74) | -
Nitrate transport in via proton symport (periplasm) | H+ [periplasm] + Nitrate [periplasm] → H+ [cytosol] + Nitrate [cytosol] | several | - | k141_20_28 | -
Oxaloacetate transport via proton symport 2 H  periplasm | 2 H+ [periplasm] + Oxaloacetate [periplasm] → 2 H+ [cytosol] + Oxaloacetate [cytosol] | several | - | k141_43_166 | -
Orotate transport via proton symport (2 H) (periplasm) | 2 H+ [periplasm] + Orotate [periplasm] → 2 H+ [cytosol] + Orotate [cytosol] | several | - | k141_43_166 | -
Phosphatidate transport via ABC system (n-C12:0, periplasm) | ATP [cytosol] + H2O [cytosol] + 1,2-didodecanoyl-sn-glycerol 3-phosphate [cytosol] → ADP [cytosol] + H+ [cytosol] + 1,2-didodecanoyl-sn-glycerol 3-phosphate [periplasm] + Phosphate [cytosol] | several | - | k141_74_47 | -
Phosphatidate transport via ABC system (n-C14:0, periplasm) | ATP [cytosol] + H2O [cytosol] + 1,2-ditetradecanoyl-sn-glycerol 3-phosphate [cytosol] → ADP [cytosol] + H+ [cytosol] + 1,2-ditetradecanoyl-sn-glycerol 3-phosphate [periplasm] + Phosphate [cytosol] | several | - | k141_74_47 | -
Phosphatidate transport via ABC system (n-C14:1, periplasm) | ATP [cytosol] + H2O [cytosol] + 1,2-ditetradec-7-enoyl-sn-glycerol 3-phosphate [cytosol] → ADP [cytosol] + H+ [cytosol] + 1,2-ditetradec-7-enoyl-sn-glycerol 3-phosphate [periplasm] + Phosphate [cytosol] | several | - | k141_74_47 | -
Phosphatidate transport via ABC system (n-C16:0, periplasm) | ATP [cytosol] + H2O [cytosol] + 1,2-dihexadecanoyl-sn-glycerol 3-phosphate [cytosol] → ADP [cytosol] + H+ [cytosol] + 1,2-dihexadecanoyl-sn-glycerol 3-phosphate [periplasm] + Phosphate [cytosol] | several | - | k141_74_47 | -
Phosphatidate transport via ABC system (n-C16:1, periplasm) | ATP [cytosol] + H2O [cytosol] + 1,2-dihexadec-9-enoyl-sn-glycerol 3-phosphate [cytosol] → ADP [cytosol] + H+ [cytosol] + 1,2-dihexadec-9-enoyl-sn-glycerol 3-phosphate [periplasm] + Phosphate [cytosol] | several | - | k141_74_47 | -
Phosphatidate transport via ABC system (n-C18:0, periplasm) | ATP [cytosol] + H2O [cytosol] + 1,2-dioctadecanoyl-sn-glycerol 3-phosphate [cytosol] → ADP [cytosol] + H+ [cytosol] + 1,2-dioctadecanoyl-sn-glycerol 3-phosphate [periplasm] + Phosphate [cytosol] | several | - | k141_74_47 | -
Phosphatidate transport via ABC system (n-C18:1, periplasm) | ATP [cytosol] + H2O [cytosol] + 1,2-dioctadec-11-enoyl-sn-glycerol 3-phosphate [cytosol] → ADP [cytosol] + H+ [cytosol] + 1,2-dioctadec-11-enoyl-sn-glycerol 3-phosphate [periplasm] + Phosphate [cytosol] | several | - | k141_74_47 | -
Phenylacetic acid transport via sodium symport MSF | Sodium [periplasm] + Phenylacetic acid [periplasm] ⇌ Sodium [cytosol] + Phenylacetic acid [cytosol] | several | - | k141_129_62 | -
Phosphatidylethanolamine transport via ABC system (n-C12:0, periplasm) | ATP [cytosol] + H2O [cytosol] + Phosphatidylethanolamine (didodecanoyl, n-C12:0) [cytosol] → ADP [cytosol] + H+ [cytosol] + Phosphatidylethanolamine (didodecanoyl, n-C12:0) [periplasm] + Phosphate [cytosol] | several | - | k141_74_47 | -
Phosphatidylethanolamine transport via ABC system (n-C14:0, periplasm) | ATP [cytosol] + H2O [cytosol] + Phosphatidylethanolamine (ditetradecanoyl, n-C14:0) [cytosol] → ADP [cytosol] + H+ [cytosol] + Phosphatidylethanolamine (ditetradecanoyl, n-C14:0) [periplasm] + Phosphate [cytosol] | several | - | k141_74_47 | -
Phosphatidylethanolamine transport via ABC system (n-C14:1, periplasm) | ATP [cytosol] + H2O [cytosol] + Phosphatidylethanolamine (ditetradec-7-enoyl, n-C14:1) [cytosol] → ADP [cytosol] + H+ [cytosol] + Phosphatidylethanolamine (ditetradec-7-enoyl, n-C14:1) [periplasm] + Phosphate [cytosol] | several | - | k141_74_47 | -
Phosphatidylethanolamine transport via ABC system (n-C16:0, periplasm) | ATP [cytosol] + H2O [cytosol] + Phosphatidylethanolamine (dihexadecanoyl, n-C16:0) [cytosol] → ADP [cytosol] + H+ [cytosol] + Phosphatidylethanolamine (dihexadecanoyl, n-C16:0) [periplasm] + Phosphate [cytosol] | several | - | k141_74_47 | -
Phosphatidylethanolamine transport via ABC system (n-C16:1, periplasm) | ATP [cytosol] + H2O [cytosol] + Phosphatidylethanolamine (dihexadec-9enoyl, n-C16:1) [cytosol] → ADP [cytosol] + H+ [cytosol] + Phosphatidylethanolamine (dihexadec-9enoyl, n-C16:1) [periplasm] + Phosphate [cytosol] | several | - | k141_74_47 | -
Phosphatidylethanolamine transport via ABC system (n-C18:0, periplasm) | ATP [cytosol] + H2O [cytosol] + Phosphatidylethanolamine (dioctadecanoyl, n-C18:0) [cytosol] → ADP [cytosol] + H+ [cytosol] + Phosphatidylethanolamine (dioctadecanoyl, n-C18:0) [periplasm] + Phosphate [cytosol] | several | - | k141_74_47 | -
Phosphatidylethanolamine transport via ABC system (n-C18:1, periplasm) | ATP [cytosol] + H2O [cytosol] + Phosphatidylethanolamine (dioctadec-11-enoyl, n-C18:1) [cytosol] → ADP [cytosol] + H+ [cytosol] + Phosphatidylethanolamine (dioctadec-11-enoyl, n-C18:1) [periplasm] + Phosphate [cytosol] | several | - | k141_74_47 | -
Phosphoenolpyruvate phosphate antiporter periplasm | Phosphoenolpyruvate [periplasm] + Phosphate [cytosol] → Phosphoenolpyruvate [cytosol] + Phosphate [periplasm] | several | - | k141_70_165 | -
N-Acetyl-D-glucosamine transport via PEP:Pyr PTS  (periplasm) | N-Acetyl-D-glucosamine [periplasm] + Phosphoenolpyruvate [cytosol] → N-Acetyl-D-glucosamine 6-phosphate [cytosol] + Pyruvate [cytosol] | several | - | (k141_116_141 and k141_23_86) or (k141_116_141 and k141_116_142 and k141_23_86) or (k141_116_141 and k141_116_143 and k141_128_75) or (k141_116_141 and k141_116_142 and k141_116_143 and k141_128_75) | -
N-acetyl-D-mannosamine transport via PTS  (periplasm) | N-Acetyl-D-mannosamine [periplasm] + Phosphoenolpyruvate [cytosol] → N-Acetyl-D-mannosamine 6-phosphate [cytosol] + Pyruvate [cytosol] | several | - | (k141_116_141 and k141_41_152 and k141_41_153 and k141_41_154) or (k141_116_141 and k141_116_142 and k141_41_152 and k141_41_153 and k141_41_154) | -
N-acetylmuramate transport via PEP:Pyr PTS (periplasm) | N-Acetylmuramate [periplasm] + Phosphoenolpyruvate [cytosol] → N-acetylmuramate 6-phosphate [cytosol] + Pyruvate [cytosol] | several | - | (k141_116_141 and k141_116_142 and k141_116_143) or (k141_116_141 and k141_116_142 and k141_116_143 and k141_116_154) | -
Arbutin transport via PEP:Pyr PTS (periplasm) | Arbutin [periplasm] + Phosphoenolpyruvate [cytosol] → Arbutin 6-phosphate [cytosol] + Pyruvate [cytosol] | several | - | (k141_116_141 and k141_116_142 and k141_46_455) or (k141_116_141 and k141_116_142 and k141_46_456) | -
L-ascorbate transport via PEP:Pyr PTS (periplasm) | L-Ascorbate [periplasm] + Phosphoenolpyruvate [cytosol] → L-ascorbate-6-phosphate [cytosol] + Pyruvate [cytosol] | several | - | (k141_116_141 and k141_116_142 and k141_129_188 and k141_129_189) or (k141_116_141 and k141_116_142 and k141_129_187 and k141_129_188 and k141_129_189) | -
Cellobiose transport via PEPPyr PTS | Cellobiose [extracellular space] + Phosphoenolpyruvate [cytosol] → 6-Phospho-beta-D-glucosyl-(1,4)-D-glucose [cytosol] + Pyruvate [cytosol] | several | - | k141_116_142 or (k141_116_142 and k141_41_233) or (k141_116_141 and k141_116_142 and k141_46_456) or (k141_116_142 and k141_41_232 and k141_41_233) or (k141_116_142 and k141_41_232 and k141_41_234) or (k141_116_142 and k141_41_232 and k141_41_233 and k141_41_234) or (k141_116_141 and k141_116_142 and k141_41_232 and k141_41_233 and k141_41_234) | -
Chitobiose transport via PEP:Pyr PTS (periplasm) | N,N'-diacetylchitobiose [periplasm] + Phosphoenolpyruvate [cytosol] → Diacetylchitobiose-6-phosphate [cytosol] + Pyruvate [cytosol] | several | - | k141_116_142 or (k141_116_141 and k141_116_142 and k141_41_232 and k141_41_233 and k141_41_234) | -
Fructose transport via PEP:Pyr PTS (f6p generating) (periplasm) | D-Fructose [periplasm] + Phosphoenolpyruvate [cytosol] → D-Fructose 6-phosphate [cytosol] + Pyruvate [cytosol] | several | - | (k141_116_141 and k141_41_152 and k141_41_153 and k141_41_154) or (k141_116_141 and k141_116_142 and k141_41_152 and k141_41_153 and k141_41_154) | -
D-fructose transport via PEP:Pyr PTS (periplasm) | D-Fructose [periplasm] + Phosphoenolpyruvate [cytosol] → D-Fructose 1-phosphate [cytosol] + Pyruvate [cytosol] | several | - | (k141_116_142 and k141_70_90) or (k141_116_141 and k141_70_90 and k141_70_92) or (k141_116_141 and k141_116_142 and k141_70_90 and k141_70_92) | -
Galactitol transport via PEP:Pyr PTS (periplasm) | Galactitol [periplasm] + Phosphoenolpyruvate [cytosol] → Galactitol 1-phosphate [cytosol] + Pyruvate [cytosol] | several | - | (k141_116_141 and k141_116_142 and k141_70_14 and k141_70_15) or (k141_116_141 and k141_116_142 and k141_70_13 and k141_70_14 and k141_70_15) | -
D-glucosamine transport via PEP:Pyr PTS (periplasm) | D-Glucosamine [periplasm] + Phosphoenolpyruvate [cytosol] → D-Glucosamine 6-phosphate [cytosol] + Pyruvate [cytosol] | several | - | (k141_116_141 and k141_41_152 and k141_41_153 and k141_41_154) or (k141_116_141 and k141_116_142 and k141_41_152 and k141_41_153 and k141_41_154) | -
D-glucose transport via PEP:Pyr PTS (periplasm) | D-Glucose [periplasm] + Phosphoenolpyruvate [cytosol] → D-Glucose 6-phosphate [cytosol] + Pyruvate [cytosol] | several | - | (k141_116_141 and k141_116_143) or (k141_116_141 and k141_116_142 and k141_116_143) or (k141_116_141 and k141_116_143 and k141_128_75) or (k141_116_141 and k141_116_142 and k141_116_143 and k141_128_75) or (k141_116_141 and k141_116_142 and k141_116_143 and k141_41_349) or (k141_116_141 and k141_41_152 and k141_41_153 and k141_41_154) or (k141_116_141 and k141_116_142 and k141_41_152 and k141_41_153 and k141_41_154) | -
Maltose transport via PEP:Pyr PTS (periplasm) | Maltose [periplasm] + Phosphoenolpyruvate [cytosol] → Maltose 6'-phosphate [cytosol] + Pyruvate [cytosol] | several | - | (k141_116_141 and k141_116_143) or (k141_116_141 and k141_116_142 and k141_116_143) or (k141_116_141 and k141_116_142 and k141_116_143 and k141_41_349) | -
2-O-alpha-mannosyl-D-glycerate transport via PEP:Pyr PTS (periplasm) | 2(alpha-D-Mannosyl)-D-glycerate [periplasm] + Phosphoenolpyruvate [cytosol] → 2(alpha-D-Mannosyl-6-phosphate)-D-glycerate [cytosol] + Pyruvate [cytosol] | several | - | k141_116_141 and k141_116_142 and k141_70_90 | -
D-mannose transport via PEP:Pyr PTS (periplasm) | D-Mannose [periplasm] + Phosphoenolpyruvate [cytosol] → D-Mannose 6-phosphate [cytosol] + Pyruvate [cytosol] | several | - | (k141_116_141 and k141_41_152 and k141_41_153 and k141_41_154) or (k141_116_141 and k141_116_142 and k141_41_152 and k141_41_153 and k141_41_154) | -
Mannitol transport via PEP:Pyr PTS (periplasm) | D-Mannitol [periplasm] + Phosphoenolpyruvate [cytosol] → D-Mannitol 1-phosphate [cytosol] + Pyruvate [cytosol] | several | - | (k141_116_141 and k141_43_97) or (k141_116_141 and k141_116_142 and k141_43_97) or (k141_116_141 and k141_116_142 and k141_46_215 and k141_46_216) or (k141_116_141 and k141_116_142 and k141_46_467 and k141_46_468 and k141_46_469) | -
D-sorbitol transport via PEP:Pyr PTS (periplasm) | Phosphoenolpyruvate [cytosol] + D-Sorbitol [periplasm] → Pyruvate [cytosol] + D-Sorbitol 6-phosphate [cytosol] | several | - | k141_116_141 and k141_116_142 and k141_46_467 and k141_46_468 and k141_46_469 | -
Sucrose transport via PEP:Pyr  (periplasm) | Phosphoenolpyruvate [cytosol] + Sucrose [periplasm] → Pyruvate [cytosol] + Sucrose 6-phosphate [cytosol] | several | - | k141_101_10 or (k141_116_141 and k141_116_142 and k141_116_143) or (k141_116_141 and k141_116_142 and k141_116_143 and k141_116_154) | -
D Tagatose transport via PEPPyr PTS periplasm | Phosphoenolpyruvate [cytosol] + D-Tagatose [periplasm] → Pyruvate [cytosol] + D-Tagatose-1-phosphate [cytosol] | several | - | k141_116_142 and k141_70_90 and k141_70_92 | -
Trehalose transport via PEP:Pyr PTS (periplasm) | Phosphoenolpyruvate [cytosol] + Trehalose [periplasm] → Pyruvate [cytosol] + Alpha,alpha'-Trehalose 6-phosphate [cytosol] | several | 2.7.1.69 | k141_94_73 or (k141_101_10 and k141_116_141 and k141_116_143) or (k141_116_141 and k141_116_142 and k141_116_143) or (k141_101_10 and k141_116_141 and k141_116_142 and k141_116_143) | -
Phosphatidylglycerol transport via ABC system (n-C12:0, periplasm) | ATP [cytosol] + H2O [cytosol] + Phosphatidylglycerol (didodecanoyl, n-C12:0) [cytosol] → ADP [cytosol] + H+ [cytosol] + Phosphatidylglycerol (didodecanoyl, n-C12:0) [periplasm] + Phosphate [cytosol] | several | - | k141_74_47 | -
Phosphatidylglycerol transport via ABC system (n-C14:0, periplasm) | ATP [cytosol] + H2O [cytosol] + Phosphatidylglycerol (ditetradecanoyl, n-C14:0) [cytosol] → ADP [cytosol] + H+ [cytosol] + Phosphatidylglycerol (ditetradecanoyl, n-C14:0) [periplasm] + Phosphate [cytosol] | several | - | k141_74_47 | -
Phosphatidylglycerol transport via ABC system (n-C14:1, periplasm) | ATP [cytosol] + H2O [cytosol] + Phosphatidylglycerol (ditetradec-7-enoyl, n-C14:1) [cytosol] → ADP [cytosol] + H+ [cytosol] + Phosphatidylglycerol (ditetradec-7-enoyl, n-C14:1) [periplasm] + Phosphate [cytosol] | several | - | k141_74_47 | -
Phosphatidylglycerol transport via ABC system (n-C16:0, periplasm) | ATP [cytosol] + H2O [cytosol] + Phosphatidylglycerol (dihexadecanoyl, n-C16:0) [cytosol] → ADP [cytosol] + H+ [cytosol] + Phosphatidylglycerol (dihexadecanoyl, n-C16:0) [periplasm] + Phosphate [cytosol] | several | - | k141_74_47 | -
Phosphatidylglycerol transport via ABC system (n-C16:1, periplasm) | ATP [cytosol] + H2O [cytosol] + Phosphatidylglycerol (dihexadec-9-enoyl, n-C16:1) [cytosol] → ADP [cytosol] + H+ [cytosol] + Phosphatidylglycerol (dihexadec-9-enoyl, n-C16:1) [periplasm] + Phosphate [cytosol] | several | - | k141_74_47 | -
Phosphatidylglycerol transport via ABC system (n-C18:0, periplasm) | ATP [cytosol] + H2O [cytosol] + Phosphatidylglycerol (dioctadecanoyl, n-C18:0) [cytosol] → ADP [cytosol] + H+ [cytosol] + Phosphatidylglycerol (dioctadecanoyl, n-C18:0) [periplasm] + Phosphate [cytosol] | several | - | k141_74_47 | -
Phosphatidylglycerol transport via ABC system (n-C18:1, periplasm) | ATP [cytosol] + H2O [cytosol] + Phosphatidylglycerol (dioctadec-11-enoyl, n-C18:1) [cytosol] → ADP [cytosol] + H+ [cytosol] + Phosphatidylglycerol (dioctadec-11-enoyl, n-C18:1) [periplasm] + Phosphate [cytosol] | several | - | k141_74_47 | -
Phosphatidylglycerophosphate transport via ABC system (n-C12:0, periplasm) | ATP [cytosol] + H2O [cytosol] + Phosphatidylglycerophosphate (didodecanoyl, n-C12:0) [cytosol] → ADP [cytosol] + H+ [cytosol] + Phosphatidylglycerophosphate (didodecanoyl, n-C12:0) [periplasm] + Phosphate [cytosol] | several | - | k141_74_47 | -
Phosphatidylglycerophosphate transport via ABC system (n-C14:0, periplasm) | ATP [cytosol] + H2O [cytosol] + Phosphatidylglycerophosphate (ditetradecanoyl, n-C14:0) [cytosol] → ADP [cytosol] + H+ [cytosol] + Phosphatidylglycerophosphate (ditetradecanoyl, n-C14:0) [periplasm] + Phosphate [cytosol] | several | - | k141_74_47 | -

Subsystem: Transport, Inner Membrane